One subsystem of EMBL GEMs Treponema vincentii F0403, a genome-scale metabolic model of Treponema vincentii F0403: 6 reactions and 7 genes.
The model file names no subsystems; reactions are grouped by the subsystem or pathway that their identifiers have in BiGG, VMH, KEGG or MetaCyc, so a group may be only a fragment of its pathway.

1. Acetate kinase, EC 2.7.2.15
   Acetate + ATP ⇌ Acetyl phosphate + ADP  (cytosol)
   Genes: HMPREF1222_RS10250 [WP_016519340_1]

2. Phosphotransacetylase, EC 2.3.1.8
   Acetyl-CoA + Phosphate ⇌ Acetyl phosphate + CoA  (cytosol)
   Genes: pta [WP_016518665_1]

3. D-lactate dehydrogenase, EC 1.1.1.28
   D-Lactate + NAD+ ⇌ H+ + NADH + Pyruvate  (cytosol)
   Genes: HMPREF1222_RS03575 [WP_016518240_1]

4. Pyruvate formate lyase, EC 2.3.1.54
   CoA + Pyruvate → Acetyl-CoA + Formate  (cytosol)
   Genes: pflB [WP_016519336_1] or (pflB [WP_016519336_1] and pflA [WP_016519337_1])

5. Pyruvate synthase
   CoA + 2 Flavodoxin semi oxidized + Pyruvate → Acetyl-CoA + CO2 + 2 Flavodoxin reduced + H+  (cytosol)
   Genes: nifJ [WP_016519153_1]

6. Oxaloacetate decarboxylase, EC 4.1.1.3
   H+ + Oxaloacetate → CO2 + Pyruvate  (cytosol)
   Genes: oadA [WP_016519035_1]

Subsystem: Pyruvate metabolism